EMBL GEMs Parapedobacter koreensis Jip14: Fatty acid synthesis
Organism: Parapedobacter koreensis Jip14
3 reactions and 2 genes.
The model file names no subsystems; reactions are grouped by the subsystem or pathway that their identifiers have in BiGG, VMH, KEGG or MetaCyc, so a group may be only a fragment of its pathway.

- Acetyl-CoA + 23 H+ + 8 Malonyl-CoA + 16 NADPH → 8 CO2 + 9 CoA + 7 H2O + 16 NADP+ + Octadecanoate (n-C18:0) in the cytosol. B-ketoacyl synthetase (octadecanoate) (EC 2.3.1.41), encoded by WP_090604515.1 and WP_090606333.1.
- Acetyl-CoA + 22 H+ + 8 Malonyl-CoA + 15 NADPH → 8 CO2 + 9 CoA + 7 H2O + 15 NADP+ + Octadecenoate (n-C18:1) in the cytosol. B-ketoacyl synthetase (n-C18:1), encoded by WP_090604515.1 and WP_090606333.1.
- Acetyl-CoA + 19 H+ + 7 Malonyl-CoA + 13 NADPH → 7 CO2 + 8 CoA + 6 H2O + Hexadecenoate (n-C16:1) + 13 NADP+ in the cytosol. B-ketoacyl synthetase (n-C16:1), encoded by WP_090604515.1 and WP_090606333.1.